Gut microbiome atlas model msp_0567: Glyoxylate and dicarboxylate metabolism
Organism: Firmicutes bacterium CAG:475 (metagenomic species pangenome msp_0567)
7 reactions.
The model file names no subsystems; reactions are grouped by the subsystem or pathway that their identifiers have in BiGG, VMH, KEGG or MetaCyc, so a group may be only a fragment of its pathway.

1. (R,R)-Tartrate hydro-lyase, EC 4.2.1.32, 4.2.1.81
   Tartrate → H2O + Oxaloacetate  (cytosol)

2. 4-Hydroxy-2-oxoglutarate glyoxylate-lyase, EC 4.1.3.16, 4.1.1.3, 4.1.2.14
   4-Hydroxy-2-oxoglutarate → Pyruvate + Glyoxalate  (cytosol)

3. Glycolate:NAD+ oxidoreductase, EC 1.1.1.26, 1.1.1.29
   NADH + Glyoxalate + H+ → NAD + Glycolate  (cytosol)

4. (S)-2-Hydroxy-acid:oxygen 2-oxidoreductase, EC 1.1.3.15
   O2 + Glycolate → H2O2 + Glyoxalate  (cytosol)

5. Formate:NAD+ oxidoreductase, EC 1.2.1.2
   NAD + Formate → NADH + CO2  (cytosol)

6. glycolaldehyde:NAD+ oxidoreductase, EC 1.2.1.21
   H2O + NAD + Glycolaldehyde → NADH + 2 H+ + Glycolate  (cytosol)

7. 2-Phosphoglycolate phosphohydrolase, EC 3.1.3.18
   H2O + 2-Phosphoglycolate → Phosphate + H+ + Glycolate  (cytosol)